Transport, periplasmatic in Escherichia coli 2851500 (part 4 of 5)
Subsystem of AGORA2 Escherichia coli 2851500, a genome-scale metabolic model of Escherichia coli 2851500, version 2.01. It holds 1160 reactions.

693. Glucuronate transport in via proton symport Isosorbide 5-Mononitrate 2-Beta-D-Glucuronide, periplasmatic
   H+ [periplasm] + Isosorbide 5-Mononitrate 2-Beta-D-Glucuronide [periplasm] → H+ [cytosol] + Isosorbide 5-Mononitrate 2-Beta-D-Glucuronide [cytosol]

694. beta-glucuronidase reaction product export Isosorbide 5-Mononitrate, periplasmatic
   Isosorbide 5-Mononitrate [cytosol] → Isosorbide 5-Mononitrate [periplasm]

695. Isosorbide 5-Mononitrate  diffusion extracellular to periplasm
   Isosorbide 5-Mononitrate [extracellular space] ⇌ Isosorbide 5-Mononitrate [periplasm]

696. Ketoprofen Glucuronide diffusion extracellular to periplasm
   Ketoprofen Glucuronide [extracellular space] ⇌ Ketoprofen Glucuronide [periplasm]

697. Glucuronate transport in via proton symport Ketoprofen Glucuronide, periplasmatic
   H+ [periplasm] + Ketoprofen Glucuronide [periplasm] → H+ [cytosol] + Ketoprofen Glucuronide [cytosol]

698. beta-glucuronidase reaction product export Ketoprofen (2-(3-Benzoylphenyl)Propionic Acid), periplasmatic
   Ketoprofen (2-(3-Benzoylphenyl)Propionic Acid) [cytosol] → Ketoprofen (2-(3-Benzoylphenyl)Propionic Acid) [periplasm]

699. Ketoprofen (2-(3-Benzoylphenyl)Propionic Acid) diffusion extracellular to periplasm
   Ketoprofen (2-(3-Benzoylphenyl)Propionic Acid) [extracellular space] ⇌ Ketoprofen (2-(3-Benzoylphenyl)Propionic Acid) [periplasm]

700. potassium diffusion extracellular to periplasm
   potassium [extracellular space] ⇌ potassium [periplasm]

701. potassium transport via uniport reversible (facilitated diffusion), periplasmatic
   potassium [periplasm] ⇌ potassium [cytosol]

702. potassium proton antiporter irreversible, periplasmatic
   H+ [periplasm] + potassium [cytosol] → H+ [cytosol] + potassium [periplasm]

703. Lactulose diffusion extracellular to periplasm
   Lactulose [extracellular space] ⇌ Lactulose [periplasm]

704. Lactulose transport via proton symport, periplasmatic
   H+ [periplasm] + Lactulose [periplasm] ⇌ H+ [cytosol] + Lactulose [cytosol]

705. D-lactate diffusion extracellular to periplasm
   D-lactate [extracellular space] ⇌ D-lactate [periplasm]

706. D-Lactate Transport via Proton Symport, periplasmatic
   H+ [periplasm] + D-lactate [periplasm] ⇌ H+ [cytosol] + D-lactate [cytosol]

707. L-lactate diffusion extracellular to periplasm
   L-lactate [extracellular space] ⇌ L-lactate [periplasm]

708. L-Lactate Reversible Transport via Proton Symport, periplasmatic
   H+ [periplasm] + L-lactate [periplasm] ⇌ H+ [cytosol] + L-lactate [cytosol]

709. Lactose diffusion extracellular to periplasm
   Lactose [extracellular space] ⇌ Lactose [periplasm]

710. lactose transport via ABC system (import), periplasmatic
   ATP [cytosol] + H2O [cytosol] + Lactose [periplasm] → ADP [cytosol] + H+ [cytosol] + Lactose [cytosol] + phosphate [cytosol]

711. Lactose transport via proton symport, periplasmatic
   H+ [periplasm] + Lactose [periplasm] ⇌ H+ [cytosol] + Lactose [cytosol]

712. L-cysteate(1-) diffusion extracellular to periplasm
   L-cysteate(1-) [extracellular space] ⇌ L-cysteate(1-) [periplasm]

713. L-cysteate transport via ABC system, periplasmatic
   L-cysteate(1-) [periplasm] + ATP [cytosol] + H2O [cytosol] → L-cysteate(1-) [cytosol] + ADP [cytosol] + H+ [cytosol] + phosphate [cytosol]

714. L-leucine diffusion extracellular to periplasm
   L-leucine [extracellular space] ⇌ L-leucine [periplasm]

715. L-leucine transport via ABC system, periplasmatic
   ATP [cytosol] + H2O [cytosol] + L-leucine [periplasm] → ADP [cytosol] + H+ [cytosol] + L-leucine [cytosol] + phosphate [cytosol]

716. L-leucine reversible transport via proton symport, periplasmatic
   H+ [periplasm] + L-leucine [periplasm] ⇌ H+ [cytosol] + L-leucine [cytosol]

717. beta-glucuronidase reaction product export Losartan-E3174/ losartan-M6, periplasmatic
   Losartan-E3174/ losartan-M6 [cytosol] → Losartan-E3174/ losartan-M6 [periplasm]

718. Losartan-E3174/ losartan-M6 diffusion extracellular to periplasm
   Losartan-E3174/ losartan-M6 [extracellular space] ⇌ Losartan-E3174/ losartan-M6 [periplasm]

719. Losartan-N1-glucuronide diffusion extracellular to periplasm
   Losartan-N1-glucuronide [extracellular space] ⇌ Losartan-N1-glucuronide [periplasm]

720. Glucuronate transport in via proton symport Losartan-N1-glucuronide, periplasmatic
   H+ [periplasm] + Losartan-N1-glucuronide [periplasm] → H+ [cytosol] + Losartan-N1-glucuronide [cytosol]

721. Losartan-M4 (glucuronide derivative) diffusion extracellular to periplasm
   Losartan-M4 (glucuronide derivative) [extracellular space] ⇌ Losartan-M4 (glucuronide derivative) [periplasm]

722. Glucuronate transport in via proton symport Losartan-M4 (glucuronide derivative), periplasmatic
   H+ [periplasm] + Losartan-M4 (glucuronide derivative) [periplasm] → H+ [cytosol] + Losartan-M4 (glucuronide derivative) [cytosol]

723. Losartan-N2-glucuronide / Losartan-M7 diffusion extracellular to periplasm
   Losartan-N2-glucuronide / Losartan-M7 [extracellular space] ⇌ Losartan-N2-glucuronide / Losartan-M7 [periplasm]

724. Glucuronate transport in via proton symport Losartan-N2-glucuronide / Losartan-M7, periplasmatic
   H+ [periplasm] + Losartan-N2-glucuronide / Losartan-M7 [periplasm] → H+ [cytosol] + Losartan-N2-glucuronide / Losartan-M7 [cytosol]

725. beta-glucuronidase reaction product export Losartan, periplasmatic
   Losartan [cytosol] → Losartan [periplasm]

726. Losartan diffusion extracellular to periplasm
   Losartan [extracellular space] ⇌ Losartan [periplasm]

727. Glycodeoxycholic Acid diffusion extracellular to periplasm
   Glycodeoxycholic Acid [extracellular space] ⇌ Glycodeoxycholic Acid [periplasm]

728. Maltohexaose diffusion extracellular to periplasm
   Maltohexaose [extracellular space] ⇌ Maltohexaose [periplasm]

729. maltohexaose transport via ABC system, periplasmatic
   ATP [cytosol] + H2O [cytosol] + Maltohexaose [periplasm] → ADP [cytosol] + H+ [cytosol] + Maltohexaose [cytosol] + phosphate [cytosol]

730. maltotriose diffusion extracellular to periplasm
   maltotriose [extracellular space] ⇌ maltotriose [periplasm]

731. Maltotriose transport via ABC system, periplasmatic, EC 3.6.3
   ATP [cytosol] + H2O [cytosol] + maltotriose [periplasm] → ADP [cytosol] + H+ [cytosol] + maltotriose [cytosol] + phosphate [cytosol]

732. Maltose diffusion extracellular to periplasm
   Maltose [extracellular space] ⇌ Maltose [periplasm]

733. maltose transport via ABC system, periplasmatic, EC 3.6.3.19
   ATP [cytosol] + H2O [cytosol] + Maltose [periplasm] → ADP [cytosol] + H+ [cytosol] + Maltose [cytosol] + phosphate [cytosol]

734. maltose transport via PEP:Pyr PTS, periplasmatic
   Maltose [periplasm] + Phosphoenolpyruvate [cytosol] → Maltose 6-phosphate [cytosol] + Pyruvate [cytosol]

735. (S)-malate(2-) diffusion extracellular to periplasm
   L-malate [extracellular space] ⇌ L-malate [periplasm]

736. Malate transport via proton symport (2 H), periplasmatic
   2 H+ [periplasm] + L-malate [periplasm] → 2 H+ [cytosol] + L-malate [cytosol]

737. L-malate reversible transport via proton symport, periplasmatic
   H+ [periplasm] + L-malate [periplasm] ⇌ H+ [cytosol] + L-malate [cytosol]

738. D-Mannose 6-phosphate diffusion extracellular to periplasm
   D-Mannose 6-phosphate [extracellular space] ⇌ D-Mannose 6-phosphate [periplasm]

739. Mannose-6-phosphate transport via phosphate antiport, periplasmatic
   D-Mannose 6-phosphate [periplasm] + 2 phosphate [cytosol] → D-Mannose 6-phosphate [cytosol] + 2 phosphate [periplasm]

740. mannotriose (beta-1,4) diffusion extracellular to periplasm
   mannotriose (beta-1,4) [extracellular space] ⇌ mannotriose (beta-1,4) [periplasm]

741. mannotriose transport via ABC transporter, periplasmatic
   ATP [cytosol] + H2O [cytosol] + mannotriose (beta-1,4) [periplasm] → ADP [cytosol] + H+ [cytosol] + mannotriose (beta-1,4) [cytosol] + phosphate [cytosol]

742. D-Mannose diffusion extracellular to periplasm
   D-Mannose [extracellular space] ⇌ D-Mannose [periplasm]

743. mannose transport via ABC transporter, periplasmatic
   ATP [cytosol] + H2O [cytosol] + D-Mannose [periplasm] → ADP [cytosol] + H+ [cytosol] + D-Mannose [cytosol] + phosphate [cytosol]

744. D-mannose transport via PEP:Pyr PTS, periplasmatic
   D-Mannose [periplasm] + Phosphoenolpyruvate [cytosol] → D-Mannose 6-phosphate [cytosol] + Pyruvate [cytosol]

745. Midazolam-Glucuronide diffusion extracellular to periplasm
   Midazolam-Glucuronide [extracellular space] ⇌ Midazolam-Glucuronide [periplasm]

746. Glucuronate transport in via proton symport Midazolam-glucuronide, periplasmatic
   H+ [periplasm] + Midazolam-Glucuronide [periplasm] → H+ [cytosol] + Midazolam-Glucuronide [cytosol]

747. Midazolam Glucuronide diffusion extracellular to periplasm
   Midazolam Glucuronide [extracellular space] ⇌ Midazolam Glucuronide [periplasm]

748. Glucuronate transport in via proton symport Midazolam Glucuronide, periplasmatic
   H+ [periplasm] + Midazolam Glucuronide [periplasm] → H+ [cytosol] + Midazolam Glucuronide [cytosol]

749. beta-glucuronidase reaction product export Midazolam, periplasmatic
   Midazolam [cytosol] → Midazolam [periplasm]

750. Midazolam diffusion extracellular to periplasm
   Midazolam [extracellular space] ⇌ Midazolam [periplasm]

751. Melibiose diffusion extracellular to periplasm
   Melibiose [extracellular space] ⇌ Melibiose [periplasm]

752. Melibiose transport in via symport, reversible, periplasmatic
   H+ [periplasm] + Melibiose [periplasm] ⇌ H+ [cytosol] + Melibiose [cytosol]

753. methanol diffusion extracellular to periplasm
   methanol [extracellular space] ⇌ methanol [periplasm]

754. Methanol Diffusion, periplasmatic
   methanol [periplasm] ⇌ methanol [cytosol]

755. L-methionyl-L-alanine diffusion extracellular to periplasm
   L-methionyl-L-alanine [extracellular space] ⇌ L-methionyl-L-alanine [periplasm]

756. L-methionyl-L-alanine transport via ABC system, periplasmatic
   ATP [cytosol] + H2O [cytosol] + L-methionyl-L-alanine [periplasm] → ADP [cytosol] + H+ [cytosol] + L-methionyl-L-alanine [cytosol] + phosphate [cytosol]

757. L-methionine-R-sulfoxide diffusion extracellular to periplasm
   L-methionine-R-sulfoxide [extracellular space] ⇌ L-methionine-R-sulfoxide [periplasm]

758. L-methionine R-oxide transport via ABC system, periplasmatic
   ATP [cytosol] + H2O [cytosol] + L-methionine-R-sulfoxide [periplasm] → ADP [cytosol] + H+ [cytosol] + L-methionine-R-sulfoxide [cytosol] + phosphate [cytosol]

759. L-Methionine Sulfoxide diffusion extracellular to periplasm
   L-Methionine Sulfoxide [extracellular space] ⇌ L-Methionine Sulfoxide [periplasm]

760. L-methionine S-oxide transport via ABC system, periplasmatic
   ATP [cytosol] + H2O [cytosol] + L-Methionine Sulfoxide [periplasm] → ADP [cytosol] + H+ [cytosol] + L-Methionine Sulfoxide [cytosol] + phosphate [cytosol]

761. D-Methionine diffusion extracellular to periplasm
   D-Methionine [extracellular space] ⇌ D-Methionine [periplasm]

762. D-methionine transport via ABC system, periplasmatic
   ATP [cytosol] + H2O [cytosol] + D-Methionine [periplasm] → ADP [cytosol] + H+ [cytosol] + D-Methionine [cytosol] + phosphate [cytosol]

763. L-methionine diffusion extracellular to periplasm
   L-methionine [extracellular space] ⇌ L-methionine [periplasm]

764. L-methionine transport via ABC system, periplasmatic
   ATP [cytosol] + H2O [cytosol] + L-methionine [periplasm] → ADP [cytosol] + H+ [cytosol] + L-methionine [cytosol] + phosphate [cytosol]

765. magnesium diffusion extracellular to periplasm
   magnesium [extracellular space] ⇌ magnesium [periplasm]

766. magnesium transport via ABC system, periplasmatic
   ATP [cytosol] + H2O [cytosol] + magnesium [periplasm] → ADP [cytosol] + H+ [cytosol] + magnesium [cytosol] + phosphate [cytosol]

767. magnesium transport in/out via permease (no H+), periplasmatic
   magnesium [cytosol] ⇌ magnesium [periplasm]

768. Misonidazole Glucuronide diffusion extracellular to periplasm
   Misonidazole Glucuronide [extracellular space] ⇌ Misonidazole Glucuronide [periplasm]

769. Glucuronate transport in via proton symport Misonidazole Glucuronide, periplasmatic
   H+ [periplasm] + Misonidazole Glucuronide [periplasm] → H+ [cytosol] + Misonidazole Glucuronide [cytosol]

770. beta-glucuronidase reaction product export Misonidazole, periplasmatic
   Misonidazole [cytosol] → Misonidazole [periplasm]

771. Misonidazole diffusion extracellular to periplasm
   Misonidazole [extracellular space] ⇌ Misonidazole [periplasm]

772. Menaquinone Secretion/ Uptake (Menaquinone 8), periplasmatic
   Menaquinone 8 [cytosol] ⇌ Menaquinone 8 [periplasm]

773. Menaquinone 8 diffusion extracellular to periplasm
   Menaquinone 8 [extracellular space] ⇌ Menaquinone 8 [periplasm]

774. Mn2+ diffusion extracellular to periplasm
   Mn2+ [extracellular space] ⇌ Mn2+ [periplasm]

775. manganese transport in via proton symport, periplasmatic
   H+ [periplasm] + Mn2+ [periplasm] → H+ [cytosol] + Mn2+ [cytosol]

776. D-Mannitol diffusion extracellular to periplasm
   D-Mannitol [extracellular space] ⇌ D-Mannitol [periplasm]

777. mannitol transport via PEP:Pyr PTS, periplasmatic
   D-Mannitol [periplasm] + Phosphoenolpyruvate [cytosol] → D-Mannitol 1-phosphate [cytosol] + Pyruvate [cytosol]

778. 3-(n-Morpholino)Propanesulfonic Acid diffusion extracellular to periplasm
   3-(n-Morpholino)Propanesulfonic Acid [extracellular space] ⇌ 3-(n-Morpholino)Propanesulfonic Acid [periplasm]

779. MOPS transport via ABC system, periplasmatic
   ATP [cytosol] + H2O [cytosol] + 3-(n-Morpholino)Propanesulfonic Acid [periplasm] → ADP [cytosol] + H+ [cytosol] + 3-(n-Morpholino)Propanesulfonic Acid [cytosol] + phosphate [cytosol]

780. Menaquinone 7 secretion, periplasmatic
   Menaquinone 7 [cytosol] → Menaquinone 7 [periplasm]

781. Menaquinone 7 diffusion extracellular to periplasm
   Menaquinone 7 [extracellular space] ⇌ Menaquinone 7 [periplasm]

782. Morphine 3-Glucuronide diffusion extracellular to periplasm
   Morphine 3-Glucuronide [extracellular space] ⇌ Morphine 3-Glucuronide [periplasm]

783. Glucuronate transport in via proton symport Morphine 3-Glucuronide, periplasmatic
   H+ [periplasm] + Morphine 3-Glucuronide [periplasm] → H+ [cytosol] + Morphine 3-Glucuronide [cytosol]

784. Morphine 6-Glucuronide diffusion extracellular to periplasm
   Morphine 6-Glucuronide [extracellular space] ⇌ Morphine 6-Glucuronide [periplasm]

785. Glucuronate transport in via proton symport Morphine 6-Glucuronide, periplasmatic
   H+ [periplasm] + Morphine 6-Glucuronide [periplasm] → H+ [cytosol] + Morphine 6-Glucuronide [cytosol]

786. beta-glucuronidase reaction product export Morphine, periplasmatic
   Morphine [cytosol] → Morphine [periplasm]

787. Morphine diffusion extracellular to periplasm
   Morphine [extracellular space] ⇌ Morphine [periplasm]

788. methanesulfonate diffusion extracellular to periplasm
   methanesulfonate [extracellular space] ⇌ methanesulfonate [periplasm]

789. methanesulfonate transport via ABC system (periplasm), periplasmatic
   ATP [cytosol] + H2O [cytosol] + methanesulfonate [periplasm] → ADP [cytosol] + H+ [cytosol] + methanesulfonate [cytosol] + phosphate [cytosol]

790. Transport of Thf, Extracellular , periplasmatic
   5-Methyltetrahydrofolate [cytosol] → 5-Methyltetrahydrofolate [periplasm]

791. Metronidazole Beta-D-Glucuronide diffusion extracellular to periplasm
   Metronidazole Beta-D-Glucuronide [extracellular space] ⇌ Metronidazole Beta-D-Glucuronide [periplasm]

792. Glucuronate transport in via proton symport Metronidazole Beta-D-Glucuronide, periplasmatic
   H+ [periplasm] + Metronidazole Beta-D-Glucuronide [periplasm] → H+ [cytosol] + Metronidazole Beta-D-Glucuronide [cytosol]

793. beta-glucuronidase reaction product export Metronidazole, periplasmatic
   Metronidazole [cytosol] → Metronidazole [periplasm]

794. Metronidazole diffusion extracellular to periplasm
   Metronidazole [extracellular space] ⇌ Metronidazole [periplasm]

795. Sodium diffusion extracellular to periplasm
   Sodium [extracellular space] ⇌ Sodium [periplasm]

796. Nicotinic acid transport by proton symport reversible, periplasmatic
   H+ [cytosol] + Nicotinate [cytosol] ⇌ H+ [periplasm] + Nicotinate [periplasm]

797. Nicotinate diffusion extracellular to periplasm
   Nicotinate [extracellular space] ⇌ Nicotinate [periplasm]

798. Sodium Proton Antiporter (H:Na Is 1:1), periplasmatic
   H+ [periplasm] + Sodium [cytosol] ⇌ H+ [cytosol] + Sodium [periplasm]

799. Nicotinamide transport by proton symport reversible, periplasmatic
   H+ [cytosol] + Nicotinamide [cytosol] ⇌ H+ [periplasm] + Nicotinamide [periplasm]

800. Nicotinamide diffusion extracellular to periplasm
   Nicotinamide [extracellular space] ⇌ Nicotinamide [periplasm]

801. Nitrosochloramphenicol diffusion extracellular to periplasm
   Nitrosochloramphenicol [extracellular space] ⇌ Nitrosochloramphenicol [periplasm]

802. Transport of Ammonium ion, periplasmatic
   Ammonium [periplasm] ⇌ Ammonium [cytosol]

803. Ammonium diffusion extracellular to periplasm
   Ammonium [extracellular space] ⇌ Ammonium [periplasm]

804. NMN diffusion extracellular to periplasm
   NMN [extracellular space] ⇌ NMN [periplasm]

805. NMN permease, periplasmatic
   NMN [periplasm] → NMN [cytosol]

806. Nitrite diffusion extracellular to periplasm
   Nitrite [extracellular space] ⇌ Nitrite [periplasm]

807. nitrite transport in via proton symport, irreversible, periplasmatic
   H+ [periplasm] + Nitrite [periplasm] → H+ [cytosol] + Nitrite [cytosol]

808. nitrate transport in via nitrite antiport, periplasmatic
   Nitrite [cytosol] + Nitrate [periplasm] → Nitrite [periplasm] + Nitrate [cytosol]

809. Nitrate diffusion extracellular to periplasm
   Nitrate [extracellular space] ⇌ Nitrate [periplasm]

810. nitrate transport via ABC system, periplasmatic, EC 3.6.3.26
   ATP [cytosol] + H2O [cytosol] + Nitrate [periplasm] → ADP [cytosol] + H+ [cytosol] + Nitrate [cytosol] + phosphate [cytosol]

811. nitrate transport in via proton symport, periplasmatic
   H+ [periplasm] + Nitrate [periplasm] → H+ [cytosol] + Nitrate [cytosol]

812. Nisoldipine (M5) Glucuronide diffusion extracellular to periplasm
   Nisoldipine (M5) Glucuronide [extracellular space] ⇌ Nisoldipine (M5) Glucuronide [periplasm]

813. Glucuronate transport in via proton symport Nisoldipine (M5) Glucuronide, periplasmatic
   H+ [periplasm] + Nisoldipine (M5) Glucuronide [periplasm] → H+ [cytosol] + Nisoldipine (M5) Glucuronide [cytosol]

814. beta-glucuronidase reaction product export Nisoldipine (M5), periplasmatic
   Nisoldipine (M5) [cytosol] → Nisoldipine (M5) [periplasm]

815. Nisoldipine (M5) diffusion extracellular to periplasm
   Nisoldipine (M5) [extracellular space] ⇌ Nisoldipine (M5) [periplasm]

816. Norverapamil Glucuronide diffusion extracellular to periplasm
   Norverapamil Glucuronide [extracellular space] ⇌ Norverapamil Glucuronide [periplasm]

817. Glucuronate transport in via proton symport Norverapamil Glucuronide, periplasmatic
   H+ [periplasm] + Norverapamil Glucuronide [periplasm] → H+ [cytosol] + Norverapamil Glucuronide [cytosol]

818. Norverapamil diffusion extracellular to periplasm
   Norverapamil [extracellular space] ⇌ Norverapamil [periplasm]

819. Nitrazepam, Benzalin, Neozepam diffusion extracellular to periplasm
   Nitrazepam, Benzalin, Neozepam [extracellular space] ⇌ Nitrazepam, Benzalin, Neozepam [periplasm]

820. N-Hydroxylated Phenacetin Glucuronide diffusion extracellular to periplasm
   N-Hydroxylated Phenacetin Glucuronide [extracellular space] ⇌ N-Hydroxylated Phenacetin Glucuronide [periplasm]

821. Glucuronate transport in via proton symport N-Hydroxylated Phenacetin Glucuronide, periplasmatic
   N-Hydroxylated Phenacetin Glucuronide [periplasm] + H+ [periplasm] → N-Hydroxylated Phenacetin Glucuronide [cytosol] + H+ [cytosol]

822. beta-glucuronidase reaction product export N-Hydroxylated Phenacetin, periplasmatic
   N-Hydroxylated Phenacetin [cytosol] → N-Hydroxylated Phenacetin [periplasm]

823. N-Hydroxylated Phenacetin diffusion extracellular to periplasm
   N-Hydroxylated Phenacetin [extracellular space] ⇌ N-Hydroxylated Phenacetin [periplasm]

824. O2 transport in via diffusion, periplasmatic
   O2 [periplasm] → O2 [cytosol]

825. O2 diffusion extracellular to periplasm
   O2 [extracellular space] ⇌ O2 [periplasm]

826. octadecanoate (n-C18:0) diffusion extracellular to periplasm
   octadecanoate (n-C18:0) [extracellular space] ⇌ octadecanoate (n-C18:0) [periplasm]

827. Octadecanoate transport via proton symport, periplasmatic
   H+ [periplasm] + octadecanoate (n-C18:0) [periplasm] → H+ [cytosol] + octadecanoate (n-C18:0) [cytosol]

828. O-Desmethylepigalantamine Glucuronide diffusion extracellular to periplasm
   O-Desmethylepigalantamine Glucuronide [extracellular space] ⇌ O-Desmethylepigalantamine Glucuronide [periplasm]

829. Glucuronate transport in via proton symport O-Desmethylepigalantamine Glucuronide, periplasmatic
   H+ [periplasm] + O-Desmethylepigalantamine Glucuronide [periplasm] → H+ [cytosol] + O-Desmethylepigalantamine Glucuronide [cytosol]

830. beta-glucuronidase reaction product export O-Desmethylepigalantamine, periplasmatic
   O-Desmethylepigalantamine [cytosol] → O-Desmethylepigalantamine [periplasm]

831. O-Desmethylepigalantamine diffusion extracellular to periplasm
   O-Desmethylepigalantamine [extracellular space] ⇌ O-Desmethylepigalantamine [periplasm]

832. O-Desmethylgalantamine Glucuronide diffusion extracellular to periplasm
   O-Desmethylgalantamine Glucuronide [extracellular space] ⇌ O-Desmethylgalantamine Glucuronide [periplasm]

833. Glucuronate transport in via proton symport O-Desmethylgalantamine Glucuronide, periplasmatic
   H+ [periplasm] + O-Desmethylgalantamine Glucuronide [periplasm] → H+ [cytosol] + O-Desmethylgalantamine Glucuronide [cytosol]

834. beta-glucuronidase reaction product export O-Desmethylgalantamine, periplasmatic
   O-Desmethylgalantamine [cytosol] → O-Desmethylgalantamine [periplasm]

835. O-Desmethylgalantamine diffusion extracellular to periplasm
   O-Desmethylgalantamine [extracellular space] ⇌ O-Desmethylgalantamine [periplasm]

836. Etravarine Monohydroxylated Glucuronide (M7) diffusion extracellular to periplasm
   Etravarine Monohydroxylated Glucuronide (M7) [extracellular space] ⇌ Etravarine Monohydroxylated Glucuronide (M7) [periplasm]

837. Glucuronate transport in via proton symport Etravarine Monohydroxylated Glucuronide (M7), periplasmatic
   H+ [periplasm] + Etravarine Monohydroxylated Glucuronide (M7) [periplasm] → H+ [cytosol] + Etravarine Monohydroxylated Glucuronide (M7) [cytosol]

838. beta-glucuronidase reaction product export Etravarine Monohydroxylated (M1  M2  M3), periplasmatic
   Etravarine Monohydroxylated (M1, M2, M3) [cytosol] → Etravarine Monohydroxylated (M1, M2, M3) [periplasm]

839. Etravarine Monohydroxylated (M1, M2, M3) diffusion extracellular to periplasm
   Etravarine Monohydroxylated (M1, M2, M3) [extracellular space] ⇌ Etravarine Monohydroxylated (M1, M2, M3) [periplasm]

840. Phenobarbital O-Glucuronide diffusion extracellular to periplasm
   Phenobarbital O-Glucuronide [extracellular space] ⇌ Phenobarbital O-Glucuronide [periplasm]

841. Glucuronate transport in via proton symport Phenobarbital O-Glucuronide, periplasmatic
   H+ [periplasm] + Phenobarbital O-Glucuronide [periplasm] → H+ [cytosol] + Phenobarbital O-Glucuronide [cytosol]

842. beta-glucuronidase reaction product export P-Hydroxyphenobarbital, periplasmatic
   P-Hydroxyphenobarbital [cytosol] → P-Hydroxyphenobarbital [periplasm]

843. P-Hydroxyphenobarbital diffusion extracellular to periplasm
   P-Hydroxyphenobarbital [extracellular space] ⇌ P-Hydroxyphenobarbital [periplasm]

844. Oxalate secretion by diffusion, periplasmatic
   oxalate(2-) [cytosol] → oxalate(2-) [periplasm]

845. oxalate(2-) diffusion extracellular to periplasm
   oxalate(2-) [extracellular space] ⇌ oxalate(2-) [periplasm]

846. phenylacetate diffusion extracellular to periplasm
   phenylacetate [extracellular space] ⇌ phenylacetate [periplasm]

847. phenylacetate transport in via proton symporter, periplasmatic
   H+ [periplasm] + phenylacetate [periplasm] ⇌ H+ [cytosol] + phenylacetate [cytosol]

848. Lead diffusion extracellular to periplasm
   Lead [extracellular space] ⇌ Lead [periplasm]

849. Lead (Pb+2) ABC transporter, periplasmatic
   ATP [cytosol] + H2O [cytosol] + Lead [cytosol] → ADP [cytosol] + H+ [cytosol] + Lead [periplasm] + phosphate [cytosol]

850. p-Cresol diffusion extracellular to periplasm
   p-Cresol [extracellular space] ⇌ p-Cresol [periplasm]

851. p-cresol transport via proton symport, periplasmatic
   H+ [periplasm] + p-Cresol [periplasm] ⇌ H+ [cytosol] + p-Cresol [cytosol]

852. Protoheme diffusion extracellular to periplasm
   Protoheme [extracellular space] ⇌ Protoheme [periplasm]

853. Heme transport via ABC system, periplasmatic
   ATP [cytosol] + H2O [cytosol] + Protoheme [periplasm] → ADP [cytosol] + H+ [cytosol] + Protoheme [cytosol] + phosphate [cytosol]

854. L-phenylalanine diffusion extracellular to periplasm
   L-phenylalanine [extracellular space] ⇌ L-phenylalanine [periplasm]

855. L-phenylalanine transport via proton symport, periplasmatic
   H+ [periplasm] + L-phenylalanine [periplasm] → H+ [cytosol] + L-phenylalanine [cytosol]

856. Transport of L-Phenylalanine  via Diffusion, periplasmatic
   L-phenylalanine [periplasm] ⇌ L-phenylalanine [cytosol]

857. 3-(3-Hydroxyphenyl)Propionate Glucuronide diffusion extracellular to periplasm
   3-(3-Hydroxyphenyl)Propionate Glucuronide [extracellular space] ⇌ 3-(3-Hydroxyphenyl)Propionate Glucuronide [periplasm]

858. Glucuronate transport in via proton symport 3-(3-Hydroxyphenyl)Propionate Glucuronide, periplasmatic
   H+ [periplasm] + 3-(3-Hydroxyphenyl)Propionate Glucuronide [periplasm] → H+ [cytosol] + 3-(3-Hydroxyphenyl)Propionate Glucuronide [cytosol]

859. beta-glucuronidase reaction product export 3-(3-hydroxyphenyl)propionate, periplasmatic
   p-hydroxyphenylpropionic acid [cytosol] → p-hydroxyphenylpropionic acid [periplasm]

860. p-hydroxyphenylpropionic acid diffusion extracellular to periplasm
   p-hydroxyphenylpropionic acid [extracellular space] ⇌ p-hydroxyphenylpropionic acid [periplasm]

861. Phenacetin Glucuronide diffusion extracellular to periplasm
   Phenacetin Glucuronide [extracellular space] ⇌ Phenacetin Glucuronide [periplasm]

862. Glucuronate transport in via proton symport Phenacetin Glucuronide, periplasmatic
   H+ [periplasm] + Phenacetin Glucuronide [periplasm] → H+ [cytosol] + Phenacetin Glucuronide [cytosol]

863. Pimelate diffusion extracellular to periplasm
   Pimelate [extracellular space] ⇌ Pimelate [periplasm]

864. pimelate transport via diffusion, reversible, periplasmatic
   Pimelate [periplasm] ⇌ Pimelate [cytosol]

865. phosphate transport via ABC system, periplasmatic
   ATP [cytosol] + H2O [cytosol] + phosphate [periplasm] → ADP [cytosol] + H+ [cytosol] + 2 phosphate [cytosol]

866. PIt6b irreversible, periplasmatic
   H+ [periplasm] + phosphate [periplasm] → H+ [cytosol] + phosphate [cytosol]

867. PIt7ir, periplasmatic
   3 Sodium [periplasm] + phosphate [periplasm] → 3 Sodium [cytosol] + phosphate [cytosol]

868. hydrogenphosphate diffusion extracellular to periplasm
   phosphate [extracellular space] ⇌ phosphate [periplasm]

869. (R)-Pantothenate diffusion extracellular to periplasm
   (R)-Pantothenate [extracellular space] ⇌ (R)-Pantothenate [periplasm]

870. Pantothenate sodium symporter, periplasmatic
   Sodium [periplasm] + (R)-Pantothenate [periplasm] → Sodium [cytosol] + (R)-Pantothenate [cytosol]

871. Propionate transport via proton symport reversible, periplasmatic
   H+ [cytosol] + Propionate [cytosol] ⇌ H+ [periplasm] + Propionate [periplasm]

872. propionate diffusion extracellular to periplasm
   Propionate [extracellular space] ⇌ Propionate [periplasm]

873. Diphosphate exporter, periplasmatic
   Diphosphate [cytosol] → Diphosphate [periplasm]

874. Diphosphate diffusion extracellular to periplasm
   Diphosphate [extracellular space] ⇌ Diphosphate [periplasm]

875. Phenylpropanoate diffusion extracellular to periplasm
   Phenylpropanoate [extracellular space] ⇌ Phenylpropanoate [periplasm]

876. 3-phenylpropionate transport via proton symport, reversible, periplasmatic
   H+ [periplasm] + Phenylpropanoate [periplasm] ⇌ H+ [cytosol] + Phenylpropanoate [cytosol]

877. Probenecid Acyl Beta-D-Glucuronide diffusion extracellular to periplasm
   Probenecid Acyl Beta-D-Glucuronide [extracellular space] ⇌ Probenecid Acyl Beta-D-Glucuronide [periplasm]

878. Glucuronate transport in via proton symport Probenecid Acyl Beta-D-Glucuronide, periplasmatic
   H+ [periplasm] + Probenecid Acyl Beta-D-Glucuronide [periplasm] → H+ [cytosol] + Probenecid Acyl Beta-D-Glucuronide [cytosol]

879. beta-glucuronidase reaction product export Probenecid, periplasmatic
   Probenecid [cytosol] → Probenecid [periplasm]

880. Probenecid diffusion extracellular to periplasm
   Probenecid [extracellular space] ⇌ Probenecid [periplasm]

881. Prontosil Glucuronide diffusion extracellular to periplasm
   Prontosil Glucuronide [extracellular space] ⇌ Prontosil Glucuronide [periplasm]

882. Glucuronate transport in via proton symport Prontosil Glucuronide, periplasmatic
   H+ [periplasm] + Prontosil Glucuronide [periplasm] → H+ [cytosol] + Prontosil Glucuronide [cytosol]

883. beta-glucuronidase reaction product export Prontosil, periplasmatic
   Prontosil [cytosol] → Prontosil [periplasm]

884. Prontosil diffusion extracellular to periplasm
   Prontosil [extracellular space] ⇌ Prontosil [periplasm]

885. Propranolol Glucuronide diffusion extracellular to periplasm
   Propranolol Glucuronide [extracellular space] ⇌ Propranolol Glucuronide [periplasm]

886. Glucuronate transport in via proton symport Propranolol Glucuronide, periplasmatic
   H+ [periplasm] + Propranolol Glucuronide [periplasm] → H+ [cytosol] + Propranolol Glucuronide [cytosol]

887. beta-glucuronidase reaction product export Propranolol, periplasmatic
   Propranolol [cytosol] → Propranolol [periplasm]

888. Propranolol diffusion extracellular to periplasm
   Propranolol [extracellular space] ⇌ Propranolol [periplasm]

889. L-proline diffusion extracellular to periplasm
   L-proline [extracellular space] ⇌ L-proline [periplasm]

890. Transport of Proline via Pat4, periplasmatic
   L-proline [periplasm] ⇌ L-proline [cytosol]

891. L-proline transport via ABC system, periplasmatic
   ATP [cytosol] + H2O [cytosol] + L-proline [periplasm] → ADP [cytosol] + H+ [cytosol] + phosphate [cytosol] + L-proline [cytosol]

892. L proline transport in via proton symport, periplasmatic
   H+ [periplasm] + L-proline [periplasm] → H+ [cytosol] + L-proline [cytosol]

893. Na+/Proline-L Symporter, periplasmatic
   Sodium [periplasm] + L-proline [periplasm] → Sodium [cytosol] + L-proline [cytosol]

894. Paroxetine Mii Glucuronide diffusion extracellular to periplasm
   Paroxetine Mii Glucuronide [extracellular space] ⇌ Paroxetine Mii Glucuronide [periplasm]

895. Glucuronate transport in via proton symport Paroxetine Mii Glucuronide, periplasmatic
   H+ [periplasm] + Paroxetine Mii Glucuronide [periplasm] → H+ [cytosol] + Paroxetine Mii Glucuronide [cytosol]

896. beta-glucuronidase reaction product export Paroxetine Mii, periplasmatic
   Paroxetine Mii [cytosol] → Paroxetine Mii [periplasm]

897. Paroxetine Mii diffusion extracellular to periplasm
   Paroxetine Mii [extracellular space] ⇌ Paroxetine Mii [periplasm]

898. Paroxetine Mi Glucuronide diffusion extracellular to periplasm
   Paroxetine Mi Glucuronide [extracellular space] ⇌ Paroxetine Mi Glucuronide [periplasm]

899. Glucuronate transport in via proton symport Paroxetine Mi Glucuronide, periplasmatic
   H+ [periplasm] + Paroxetine Mi Glucuronide [periplasm] → H+ [cytosol] + Paroxetine Mi Glucuronide [cytosol]

900. beta-glucuronidase reaction product export Paroxetine Mi, periplasmatic
   Paroxetine Mi [cytosol] → Paroxetine Mi [periplasm]

901. Paroxetine Mi diffusion extracellular to periplasm
   Paroxetine Mi [extracellular space] ⇌ Paroxetine Mi [periplasm]

902. pitavastatin-glucuronide diffusion extracellular to periplasm
   pitavastatin-glucuronide [extracellular space] ⇌ pitavastatin-glucuronide [periplasm]

903. Glucuronate transport in via proton symport pitavastatin-glucuronide, periplasmatic
   H+ [periplasm] + pitavastatin-glucuronide [periplasm] → H+ [cytosol] + pitavastatin-glucuronide [cytosol]

904. beta-glucuronidase reaction product export pitavastatin, periplasmatic
   pitavastatin [cytosol] → pitavastatin [periplasm]

905. pitavastatin diffusion extracellular to periplasm
   pitavastatin [extracellular space] ⇌ pitavastatin [periplasm]

906. pravastatin glucuronide diffusion extracellular to periplasm
   pravastatin glucuronide [extracellular space] ⇌ pravastatin glucuronide [periplasm]

907. Glucuronate transport in via proton symport pravastatin glucuronide, periplasmatic
   H+ [periplasm] + pravastatin glucuronide [periplasm] → H+ [cytosol] + pravastatin glucuronide [cytosol]

908. beta-glucuronidase reaction product export pravastatin, periplasmatic
   pravastatin [cytosol] → pravastatin [periplasm]

909. pravastatin diffusion extracellular to periplasm
   pravastatin [extracellular space] ⇌ pravastatin [periplasm]

910. Pyridoxamine diffusion extracellular to periplasm
   Pyridoxamine [extracellular space] ⇌ Pyridoxamine [periplasm]

911. Pyridoxamine transport via ECF transporter, periplasmatic
   ATP [cytosol] + H2O [cytosol] + Pyridoxamine [periplasm] → ADP [cytosol] + H+ [cytosol] + phosphate [cytosol] + Pyridoxamine [cytosol]

912. Pyridoxine diffusion extracellular to periplasm
   Pyridoxine [extracellular space] ⇌ Pyridoxine [periplasm]

913. Pyridoxine transport via ECF transporter, periplasmatic
   ATP [cytosol] + H2O [cytosol] + Pyridoxine [periplasm] → ADP [cytosol] + H+ [cytosol] + phosphate [cytosol] + Pyridoxine [cytosol]

914. Pyridoxal diffusion extracellular to periplasm
   Pyridoxal [extracellular space] ⇌ Pyridoxal [periplasm]

915. Pyridoxal transport via ECF transporter, periplasmatic
   ATP [cytosol] + H2O [cytosol] + Pyridoxal [periplasm] → ADP [cytosol] + H+ [cytosol] + phosphate [cytosol] + Pyridoxal [cytosol]

916. Lactam N-Glucuronide Of R406 diffusion extracellular to periplasm
   Lactam N-Glucuronide Of R406 [extracellular space] ⇌ Lactam N-Glucuronide Of R406 [periplasm]

917. Glucuronate transport in via proton symport Lactam N-Glucuronide Of R406, periplasmatic
   H+ [periplasm] + Lactam N-Glucuronide Of R406 [periplasm] → H+ [cytosol] + Lactam N-Glucuronide Of R406 [cytosol]

918. beta-glucuronidase reaction product export R406, periplasmatic
   R406 [cytosol] → R406 [periplasm]

919. R406 diffusion extracellular to periplasm
   R406 [extracellular space] ⇌ R406 [periplasm]

920. Glucuronide R529 diffusion extracellular to periplasm
   Glucuronide R529 [extracellular space] ⇌ Glucuronide R529 [periplasm]

921. Glucuronate transport in via proton symport Glucuronide R529, periplasmatic
   H+ [periplasm] + Glucuronide R529 [periplasm] → H+ [cytosol] + Glucuronide R529 [cytosol]

922. beta-glucuronidase reaction product export R529, periplasmatic
   R529 [cytosol] → R529 [periplasm]

923. R529 diffusion extracellular to periplasm
   R529 [extracellular space] ⇌ R529 [periplasm]

924. R788 (Fostamatinib) diffusion extracellular to periplasm
   R788 (Fostamatinib) [extracellular space] ⇌ R788 (Fostamatinib) [periplasm]

925. regorafenib-N-?î?Ö-glucuronide diffusion extracellular to periplasm
   regorafenib-N-ß-glucuronide [extracellular space] ⇌ regorafenib-N-ß-glucuronide [periplasm]

926. Glucuronate transport in via proton symport regorafenib-glucuronide, periplasmatic
   H+ [periplasm] + regorafenib-N-ß-glucuronide [periplasm] → H+ [cytosol] + regorafenib-N-ß-glucuronide [cytosol]

927. beta-glucuronidase reaction product export regorafenib, periplasmatic
   Regorafenib [cytosol] → Regorafenib [periplasm]

928. Regorafenib diffusion extracellular to periplasm
   Regorafenib [extracellular space] ⇌ Regorafenib [periplasm]

929. Repaglinide Acyl-Beta-D-Glucuronide diffusion extracellular to periplasm
   Repaglinide Acyl-Beta-D-Glucuronide [extracellular space] ⇌ Repaglinide Acyl-Beta-D-Glucuronide [periplasm]

930. Glucuronate transport in via proton symport Repaglinide Acyl-Beta-D-Glucuronide, periplasmatic
   H+ [periplasm] + Repaglinide Acyl-Beta-D-Glucuronide [periplasm] → H+ [cytosol] + Repaglinide Acyl-Beta-D-Glucuronide [cytosol]

931. beta-glucuronidase reaction product export Repaglinide, periplasmatic
   Repaglinide [cytosol] → Repaglinide [periplasm]

932. Repaglinide diffusion extracellular to periplasm
   Repaglinide [extracellular space] ⇌ Repaglinide [periplasm]

933. Riboflavin diffusion extracellular to periplasm
   Riboflavin [extracellular space] ⇌ Riboflavin [periplasm]

934. riboflavin transport in via proton symport reversible, periplasmatic
   H+ [periplasm] + Riboflavin [periplasm] ⇌ H+ [cytosol] + Riboflavin [cytosol]

935. D-ribose diffusion extracellular to periplasm
   D-ribose [extracellular space] ⇌ D-ribose [periplasm]

936. D-ribose transport via ABC system, periplasmatic, EC 3.6.3.17
   ATP [cytosol] + H2O [cytosol] + D-ribose [periplasm] → ADP [cytosol] + H+ [cytosol] + phosphate [cytosol] + D-ribose [cytosol]

937. D-ribose transport out via ABC system, periplasmatic
   ATP [cytosol] + H2O [cytosol] + D-ribose [cytosol] → ADP [cytosol] + H+ [cytosol] + phosphate [cytosol] + D-ribose [periplasm]

938. L-Rhamnose diffusion extracellular to periplasm
   L-Rhamnose [extracellular space] ⇌ L-Rhamnose [periplasm]